Bile acid metabolism in Enterococcus faecium HF50215
Subsystem of AGORA2 Enterococcus faecium HF50215, a genome-scale metabolic model of Enterococcus faecium HF50215, version 2.01. It holds 4 reactions and 3 genes.

1. Glycochenodeoxycholate hydrolysis by bile salt hydrolase (EC 3.5.1.24)
   glycochenodeoxycholate + H2O => chenodeoxycholate + Glycine + H+  (extracellular space)
   Genes: 1157485.3.1362.peg or 1157485.3.1812.peg or 1157485.3.1855.peg

2. Glycocholate hydrolysis by bile salt hydrolase (EC 3.5.1.24)
   glycocholate + H2O => Cholate + Glycine + H+  (extracellular space)
   Genes: 1157485.3.1362.peg or 1157485.3.1812.peg or 1157485.3.1855.peg

3. Taurochenodeoxycholate hydrolysis by bile salt hydrolase (EC 3.5.1.24, EC 3.5.1.74)
   H2O + taurochenodeoxycholate => chenodeoxycholate + H+ + Taurine  (extracellular space)
   Genes: 1157485.3.1362.peg or 1157485.3.1812.peg or 1157485.3.1855.peg

4. Taurocholate hydrolysis by bile salt hydrolase (EC 3.5.1.24)
   H2O + taurocholate => Cholate + H+ + Taurine  (extracellular space)
   Genes: 1157485.3.1362.peg or 1157485.3.1812.peg or 1157485.3.1855.peg

Genes: 1157485.3.1362.peg, 1157485.3.1812.peg, 1157485.3.1855.peg